ecoli (jotech/gapseq): choline degradation II
Organism: an organism or community that the file does not name
4 reactions and 1 gene.

- O2 + 2 Choline -> 2 H2O + 2 Betaine aldehyde in the cytosol. Choline:oxygen 1-oxidoreductase (EC 1.1.3.17), encoded by NP_414845.1.
- H2O + O2 + Betaine aldehyde -> H+ + H2O2 + BET in the cytosol. betaine aldehyde:oxygen oxidoreductase (EC 1.1.3.17), encoded by NP_414845.1. KEGG R08211; MetaNetX MNXR111779.
- O2 + Choline -> H2O2 + Betaine aldehyde in the cytosol. Choline:oxygen 1-oxidoreductase (EC 1.1.3.17), encoded by NP_414845.1. KEGG R01022; MetaNetX MNXR106793.
- H2O + 2 O2 + Choline -> H+ + 2 H2O2 + BET in the cytosol. choline oxidase (EC 1.1.3.17), encoded by NP_414845.1. KEGG R08212; MetaNetX MNXR111780.